Propanoate metabolism - Azoarcus olearius DQS-4
KEGG pathway aoa00640
Organism: Azoarcus olearius DQS-4 (Prokaryotes > Bacteria > Betaproteobacteria > Azoarcus)
Derived from the reference map by orthology, which does not show that the pathway is active here.
Class: Metabolism > Carbohydrate metabolism

[Propanoyl-CoA metabolism, propanoyl-CoA => succinyl-CoA (module M00741, partly present)]
Step 1: Propanoyl-CoA => (S)-Methylmalonyl-CoA. ATP + Propanoyl-CoA + HCO3- <=> ADP + Orthophosphate + (S)-Methylmalonyl-CoA (R01859, EC 6.4.1.3). Catalysed by propionyl-CoA carboxylase alpha subunit: dqs_0758; propionyl-CoA carboxylase beta subunit: dqs_0756.
Step 2: (S)-Methylmalonyl-CoA <=> (R)-Methylmalonyl-CoA. Reaction R02765. No gene is listed for this step.
Step 3: (R)-Methylmalonyl-CoA <=> Succinyl-CoA (R00833, EC 5.4.99.2). Catalysed by methylmalonyl-CoA mutase: dqs_0754.

[Further reactions]
  Propanoyl-CoA <=> Propenoyl-CoA. Electron-transferring flavoprotein + Propanoyl-CoA <=> Reduced electron-transferring flavoprotein + Propenoyl-CoA (R04432, EC 1.3.8.1). Catalysed by butyryl-CoA dehydrogenase: dqs_0405.
  Propenoyl-CoA <=> 3-Hydroxypropionyl-CoA. 3-Hydroxypropionyl-CoA <=> Propenoyl-CoA + H2O (R03045, EC 4.2.1.17). Catalysed by enoyl-CoA hydratase: dqs_0860, dqs_2082; 3-hydroxyacyl-CoA dehydrogenase / enoyl-CoA hydratase / 3-hydroxybutyryl-CoA epimerase: dqs_0476.
  (Z)-But-2-ene-1,2,3-tricarboxylate <=> (2S,3R)-3-Hydroxybutane-1,2,3-tricarboxylate. (2S,3R)-3-Hydroxybutane-1,2,3-tricarboxylate <=> (Z)-But-2-ene-1,2,3-tricarboxylate + H2O (R04425, EC 4.2.1.99). Catalysed by aconitate hydratase 2 / 2-methylisocitrate dehydratase: dqs_1657; aconitate hydratase A / 2-methylisocitrate dehydratase: dqs_1656.
  (2S,3R)-3-Hydroxybutane-1,2,3-tricarboxylate <=> Succinate. (2S,3R)-3-Hydroxybutane-1,2,3-tricarboxylate <=> Pyruvate + Succinate (R00409, EC 4.1.3.30). Catalysed by isocitrate/methylisocitrate lyase: dqs_1228.
  Propanoyl-CoA <=> Propionyladenylate. Propionyladenylate + CoA <=> AMP + Propanoyl-CoA (R00926, EC 6.2.1.1, 6.2.1.17). Catalysed by acetyl-CoA synthetase: dqs_2558; propionyl-CoA synthetase: dqs_3311.
  Propionyladenylate <=> Propanoate. ATP + Propanoate <=> Diphosphate + Propionyladenylate (R01354, EC 6.2.1.1, 6.2.1.17). Catalysed by acetyl-CoA synthetase: dqs_2558; propionyl-CoA synthetase: dqs_3311.
  Propanoyl phosphate <=> Propanoyl-CoA. Propanoyl-CoA + Orthophosphate <=> Propanoyl phosphate + CoA (R00921, EC 2.3.1.8). Catalysed by phosphate acetyltransferase: dqs_3783.
  Enzyme N6-(dihydrolipoyl)lysine => Enzyme N6-(lipoyl)lysine. Enzyme N6-(dihydrolipoyl)lysine + NAD+ <=> Enzyme N6-(lipoyl)lysine + NADH + H+ (R07618, EC 1.8.1.4). Catalysed by dihydrolipoyl dehydrogenase: dqs_1493, dqs_1680.
  Propanoate <=> Propanoyl phosphate. ATP + Propanoate <=> ADP + Propanoyl phosphate (R01353, EC 2.7.2.1). Catalysed by acetate kinase: dqs_3784.
  Propenoyl-CoA => Propanoyl-CoA. Propanoyl-CoA + NADP+ <=> Propenoyl-CoA + NADPH + H+ (R00919, EC 1.3.1.-). Catalysed by acrylyl-CoA reductase (NADPH): dqs_3313, dqs_3455.
  3-Oxopropanoate <=> beta-Alanine. L-Alanine + 3-Oxopropanoate <=> Pyruvate + beta-Alanine (R00907, EC 2.6.1.18). Catalysed by beta-alanine--pyruvate transaminase: dqs_2229.
  Acetyl-CoA => Malonyl-CoA. ATP + Acetyl-CoA + HCO3- <=> ADP + Orthophosphate + Malonyl-CoA (R00742, EC 6.4.1.2). Catalysed by acetyl-CoA carboxylase, biotin carboxylase subunit: dqs_0933; acetyl-CoA carboxylase carboxyl transferase subunit alpha: dqs_0987; acetyl-CoA carboxylase carboxyl transferase subunit beta: dqs_1157; acetyl-CoA carboxylase biotin carboxyl carrier protein: dqs_0935.
  Malonyl-CoA => Acetyl-CoA. Malonyl-CoA <=> Acetyl-CoA + CO2 (R00233, EC 4.1.1.9). Catalysed by malonyl-CoA decarboxylase: dqs_0692.
  Succinate <=> Succinyl-CoA. ATP + Succinate + CoA <=> ADP + Orthophosphate + Succinyl-CoA (R00405, EC 6.2.1.5). Catalysed by succinyl-CoA synthetase alpha subunit: dqs_3470; succinyl-CoA synthetase beta subunit: dqs_3471.

[Compounds on the reference map, across all species]
Acetyl-CoA; Oxaloacetate; Succinate; Thiamin diphosphate; Malonyl-CoA; Succinyl-CoA; beta-Alanine; Propanoyl-CoA; 2-Oxobutanoate; Glycerone phosphate; Propanoate; (S)-Lactate; 3-Oxopropanoate; (S)-Lactaldehyde; Propanal; Acrylic acid; Methylglyoxal; Propane-1,2-diol; (S)-Methylmalonyl-CoA; Propynoate; Lactoyl-CoA; Propenoyl-CoA; 3-Hydroxypropanoate; (R)-Methylmalonyl-CoA; Methylmalonate; 2-Methylcitrate; beta-Alanyl-CoA; Propanoyl phosphate; (Z)-But-2-ene-1,2,3-tricarboxylate; (2S,3R)-3-Hydroxybutane-1,2,3-tricarboxylate; Hydroxyacetone; 3-Hydroxypropionyl-CoA; Propane-1-ol; Propionyladenylate; 2-Hydroxybutanoic acid; 3-Oxopropionyl-CoA; (S)-Methylmalonate semialdehyde; Enzyme N6-(lipoyl)lysine; Enzyme N6-(dihydrolipoyl)lysine; 2-(alpha-Hydroxypropyl)thiamine diphosphate; Enzyme N6-(S-propyldihydrolipoyl)lysine; 2-Methyl-trans-aconitate

[Related pathways]
  Glycolysis / Gluconeogenesis; Citrate cycle (TCA cycle); Glycine, serine and threonine metabolism; Cysteine and methionine metabolism; Valine, leucine and isoleucine degradation; beta-Alanine metabolism; Pyruvate metabolism; C5-Branched dibasic acid metabolism; Pantothenate and CoA biosynthesis
